One subsystem of Pseudomonas putida KT2440 merged with RP_model_1_4 (brsynth/rptools), a genome-scale metabolic model of Pseudomonas putida KT2440: 11 reactions and 17 genes.

- H(+) + NADH + oxaloacetate <-> NAD(+) + (S)-malate in the cytoplasm. R29CE564 (EC 1.1.1.299, 1.1.1.37), encoded by MDH_PSEPK.
- 1-pyrroline-5-carboxylate + 2 H2O + NAD(+) -> H(+) + NADH + L-glutamate in the cytoplasm. R65B6F499 (EC 1.2.1.88, 1.5.1.12), encoded by Q88D80_PSEPK.
- (R)-dihydrolipoamide + NAD(+) <-> H(+) + NADH + (R)-lipoamide in the cytoplasm. RF10CB6AE (EC 1.8.1.4), encoded by Q88C17_PSEPK or Q88FB1_PSEPK.
- H2O + fumarate <-> (S)-malate in the cytoplasm. RED78552D (EC 4.2.1.2), encoded by FUMC_PSEPK or Q88PA6_PSEPK or Q88PF3_PSEPK.
- CoA + succinate + ATP <-> ADP + phosphate + succinyl-CoA in the cytoplasm. RA3DDFF9E (EC 6.2.1.5), encoded by Q88FB3_PSEPK and SUCC_PSEPK.
- (R)-dihydrolipoamide + succinyl-CoA <-> CoA + S-succinyldihydrolipoamide in the cytoplasm. RB5CAEC66 (EC 2.3.1.61), encoded by Q88FB0_PSEPK.
- H(+) + succinate + FAD <-> FADH2 + fumarate in the cytoplasm. RE0A51CB0 (EC 1.3.5.1), encoded by Q88FA5_PSEPK and Q88FA6_PSEPK and Q88FA7_PSEPK and Q88FA8_PSEPK.
- H2O + acetyl-CoA + oxaloacetate -> H(+) + CoA + citrate in the cytoplasm. RFA5C4F15 (EC 2.3.3.1, 2.3.3.16, 2.3.3.3), encoded by Q88FA4_PSEPK.
- citrate <-> H2O + cis-aconitate in the cytoplasm. RCB2584A5 (EC 4.2.1.3), encoded by Q88KF1_PSEPK or Q88L24_PSEPK.
- H2O + cis-aconitate <-> isocitrate in the cytoplasm. R79C39036 (EC 4.2.1.3), encoded by Q88KF1_PSEPK or Q88L24_PSEPK.
- citrate <-> isocitrate in the cytoplasm. REEB83731 (EC 4.2.1.3), encoded by Q88KF1_PSEPK or Q88L24_PSEPK.

Subsystem: seed:TCA Cycle/Fumarate to Oxaloacetate